One subsystem of Mus musculus (SchroederLabWSU/ecMMU1868-TPS), a genome-scale metabolic model of Mus musculus: 2837 reactions and 84 genes (part 2 of 19).

reaction | equation | compartment | EC | gene rule | PMID
Enoyl Coenzyme A Hydratase | Trans,Cis-Lauro-2,6-Dienoyl Coenzyme A [mitochondrion] + H2O [mitochondrion] + 0.00154275 prot_Q8BH95 [cytoplasm] → (3S)-3-Hydroxydodec-Cis-6-Enoyl Coenzyme A [mitochondrion] | several | - | Echs1 | -
Enoyl Coenzyme A Hydratase (reversible) | (3S)-3-Hydroxydodec-Cis-6-Enoyl Coenzyme A [mitochondrion] + 0.00154275 prot_Q8BH95 [cytoplasm] → Trans,Cis-Lauro-2,6-Dienoyl Coenzyme A [mitochondrion] + H2O [mitochondrion] | several | - | Echs1 | -
Enoyl Coenzyme A Hydratase | Trans,Cis-Lauro-2,6-Dienoyl Coenzyme A [mitochondrion] + H2O [mitochondrion] + 0.00405221 prot_Q8BMS1 [cytoplasm] → (3S)-3-Hydroxydodec-Cis-6-Enoyl Coenzyme A [mitochondrion] | several | - | Hadha | -
Enoyl Coenzyme A Hydratase (reversible) | (3S)-3-Hydroxydodec-Cis-6-Enoyl Coenzyme A [mitochondrion] + 0.00405221 prot_Q8BMS1 [cytoplasm] → Trans,Cis-Lauro-2,6-Dienoyl Coenzyme A [mitochondrion] + H2O [mitochondrion] | several | - | Hadha | -
Enoyl Coenzyme A Hydratase | Trans,Cis-Lauro-2,6-Dienoyl Coenzyme A [mitochondrion] + H2O [mitochondrion] + 0.00157104 prot_Q9R0Z4 [cytoplasm] → (3S)-3-Hydroxydodec-Cis-6-Enoyl Coenzyme A [mitochondrion] | several | - | Ehhadh | -
Enoyl Coenzyme A Hydratase (reversible) | (3S)-3-Hydroxydodec-Cis-6-Enoyl Coenzyme A [mitochondrion] + 0.00157104 prot_Q9R0Z4 [cytoplasm] → Trans,Cis-Lauro-2,6-Dienoyl Coenzyme A [mitochondrion] + H2O [mitochondrion] | several | - | Ehhadh | -
Enoyl Coenzyme A Hydratase | Trans,Cis-Lauro-2,6-Dienoyl Coenzyme A [mitochondrion] + H2O [mitochondrion] + 0.000219595 prot_A0A0G2JER1 [cytoplasm] → (3S)-3-Hydroxydodec-Cis-6-Enoyl Coenzyme A [mitochondrion] | several | - | Hadhb | -
Enoyl Coenzyme A Hydratase (reversible) | (3S)-3-Hydroxydodec-Cis-6-Enoyl Coenzyme A [mitochondrion] + 0.000219595 prot_A0A0G2JER1 [cytoplasm] → Trans,Cis-Lauro-2,6-Dienoyl Coenzyme A [mitochondrion] + H2O [mitochondrion] | several | - | Hadhb | -
Dodecenoyl Coenzyme A Isomerase (reversible) | Trans,Cis-Lauro-2,6-Dienoyl Coenzyme A [mitochondrion] + 0.014322 prot_A0A3Q4EC00 [cytoplasm] → Cis,Cis-3,6-Dodecadienoyl Coenzyme A [mitochondrion] | several | - | Eci1 | -
Acetyl Coenzyme A C-Acyltransferase (reversible) | Cis,Cis-3,6-Dodecadienoyl Coenzyme A [mitochondrion] + Acetyl Coenzyme A [mitochondrion] + 1.54188 prot_Q3UKH3 [cytoplasm] → 3-Oxo-Cis,Cis-5,8-Tetradecadienoyl Coenzyme A [mitochondrion] + CoA [mitochondrion] | several | - | Acaa2 | -
3-Hydroxyacyl Coenzyme A Dehydrogenase (reversible) | 3-Oxo-Cis,Cis-5,8-Tetradecadienoyl Coenzyme A [mitochondrion] + H+ [mitochondrion] + NADH [mitochondrion] + 0.112645 prot_P51660 [cytoplasm] → 3(S)-Hydroxy-5Z,8Z-Tetradecadienoyl Coenzyme A [mitochondrion] + NAD+ [mitochondrion] | several | - | Hsd17b4 | -
3-Hydroxyacyl Coenzyme A Dehydrogenase | 3(S)-Hydroxy-5Z,8Z-Tetradecadienoyl Coenzyme A [mitochondrion] + NAD+ [mitochondrion] + 0.112645 prot_P51660 [cytoplasm] → 3-Oxo-Cis,Cis-5,8-Tetradecadienoyl Coenzyme A [mitochondrion] + H+ [mitochondrion] + NADH [mitochondrion] | several | - | Hsd17b4 | -
3-Hydroxyacyl Coenzyme A Dehydrogenase (reversible) | 3-Oxo-Cis,Cis-5,8-Tetradecadienoyl Coenzyme A [mitochondrion] + H+ [mitochondrion] + NADH [mitochondrion] + 0.0132407 prot_Q9R0Z4 [cytoplasm] → 3(S)-Hydroxy-5Z,8Z-Tetradecadienoyl Coenzyme A [mitochondrion] + NAD+ [mitochondrion] | several | - | Ehhadh | -
3-Hydroxyacyl Coenzyme A Dehydrogenase | 3(S)-Hydroxy-5Z,8Z-Tetradecadienoyl Coenzyme A [mitochondrion] + NAD+ [mitochondrion] + 0.137958 prot_Q9R0Z4 [cytoplasm] → 3-Oxo-Cis,Cis-5,8-Tetradecadienoyl Coenzyme A [mitochondrion] + H+ [mitochondrion] + NADH [mitochondrion] | several | - | Ehhadh | -
3-Hydroxyacyl Coenzyme A Dehydrogenase (reversible) | 3-Oxo-Cis,Cis-5,8-Tetradecadienoyl Coenzyme A [mitochondrion] + H+ [mitochondrion] + NADH [mitochondrion] + 0.00526876 prot_Q61425 [cytoplasm] → 3(S)-Hydroxy-5Z,8Z-Tetradecadienoyl Coenzyme A [mitochondrion] + NAD+ [mitochondrion] | several | - | Hadh | -
3-Hydroxyacyl Coenzyme A Dehydrogenase | 3(S)-Hydroxy-5Z,8Z-Tetradecadienoyl Coenzyme A [mitochondrion] + NAD+ [mitochondrion] + 0.00526876 prot_Q61425 [cytoplasm] → 3-Oxo-Cis,Cis-5,8-Tetradecadienoyl Coenzyme A [mitochondrion] + H+ [mitochondrion] + NADH [mitochondrion] | several | - | Hadh | -
3-Hydroxyacyl Coenzyme A Dehydrogenase (reversible) | 3-Oxo-Cis,Cis-5,8-Tetradecadienoyl Coenzyme A [mitochondrion] + H+ [mitochondrion] + NADH [mitochondrion] + 1.87659 prot_A2AFQ2 [cytoplasm] → 3(S)-Hydroxy-5Z,8Z-Tetradecadienoyl Coenzyme A [mitochondrion] + NAD+ [mitochondrion] | several | - | Hsd17b10 | -
3-Hydroxyacyl Coenzyme A Dehydrogenase | 3(S)-Hydroxy-5Z,8Z-Tetradecadienoyl Coenzyme A [mitochondrion] + NAD+ [mitochondrion] + 1.87659 prot_A2AFQ2 [cytoplasm] → 3-Oxo-Cis,Cis-5,8-Tetradecadienoyl Coenzyme A [mitochondrion] + H+ [mitochondrion] + NADH [mitochondrion] | several | - | Hsd17b10 | -
Acetyl Coenzyme A C-Acyltransferase | 3-Oxo-Cis,Cis-5,8-Tetradecadienoyl Coenzyme A [mitochondrion] + CoA [mitochondrion] + 1.53423 prot_Q3UKH3 [cytoplasm] → Cis,Cis-3,6-Dodecadienoyl Coenzyme A [mitochondrion] + Acetyl Coenzyme A [mitochondrion] | several | - | Acaa2 | -
Acetyl Coenzyme A C-Acyltransferase (reversible) | Cis,Cis-3,6-Dodecadienoyl Coenzyme A [mitochondrion] + Acetyl Coenzyme A [mitochondrion] + 0.408081 prot_A0A0G2JER1 [cytoplasm] → 3-Oxo-Cis,Cis-5,8-Tetradecadienoyl Coenzyme A [mitochondrion] + CoA [mitochondrion] | several | - | Hadhb | -
Acetyl Coenzyme A C-Acyltransferase | 3-Oxo-Cis,Cis-5,8-Tetradecadienoyl Coenzyme A [mitochondrion] + CoA [mitochondrion] + 0.673437 prot_A0A0G2JER1 [cytoplasm] → Cis,Cis-3,6-Dodecadienoyl Coenzyme A [mitochondrion] + Acetyl Coenzyme A [mitochondrion] | several | - | Hadhb | -
Acetyl Coenzyme A C-Acyltransferase (reversible) | Cis,Cis-3,6-Dodecadienoyl Coenzyme A [mitochondrion] + Acetyl Coenzyme A [mitochondrion] + 0.00405221 prot_Q8BMS1 [cytoplasm] → 3-Oxo-Cis,Cis-5,8-Tetradecadienoyl Coenzyme A [mitochondrion] + CoA [mitochondrion] | several | - | Hadha | -
Acetyl Coenzyme A C-Acyltransferase | 3-Oxo-Cis,Cis-5,8-Tetradecadienoyl Coenzyme A [mitochondrion] + CoA [mitochondrion] + 0.00405221 prot_Q8BMS1 [cytoplasm] → Cis,Cis-3,6-Dodecadienoyl Coenzyme A [mitochondrion] + Acetyl Coenzyme A [mitochondrion] | several | - | Hadha | -
Dodecenoyl Coenzyme A Isomerase | Cis,Cis-3,6-Dodecadienoyl Coenzyme A [mitochondrion] + 0.014322 prot_A0A3Q4EC00 [cytoplasm] → Trans,Cis-Lauro-2,6-Dienoyl Coenzyme A [mitochondrion] | several | - | Eci1 | -
Dodecenoyl Coenzyme A Isomerase (reversible) | Trans,Cis-Lauro-2,6-Dienoyl Coenzyme A [mitochondrion] + 0.0214918 prot_Q3TCD4 [cytoplasm] → Cis,Cis-3,6-Dodecadienoyl Coenzyme A [mitochondrion] | several | - | Eci2 | -
Dodecenoyl Coenzyme A Isomerase | Cis,Cis-3,6-Dodecadienoyl Coenzyme A [mitochondrion] + 0.0214918 prot_Q3TCD4 [cytoplasm] → Trans,Cis-Lauro-2,6-Dienoyl Coenzyme A [mitochondrion] | several | - | Eci2 | -
Dodecenoyl Coenzyme A Isomerase (reversible) | Trans,Cis-Lauro-2,6-Dienoyl Coenzyme A [mitochondrion] + 0.0164871 prot_Q9R0Z4 [cytoplasm] → Cis,Cis-3,6-Dodecadienoyl Coenzyme A [mitochondrion] | several | - | Ehhadh | -
Dodecenoyl Coenzyme A Isomerase | Cis,Cis-3,6-Dodecadienoyl Coenzyme A [mitochondrion] + 0.0164871 prot_Q9R0Z4 [cytoplasm] → Trans,Cis-Lauro-2,6-Dienoyl Coenzyme A [mitochondrion] | several | - | Ehhadh | -
Acetyl Coenzyme A C-Acyltransferase (reversible) | Acetyl Coenzyme A [mitochondrion] + 4-Decenoyl Coenzyme A [mitochondrion] + 1.54188 prot_Q3UKH3 [cytoplasm] → 3-Oxolaur-6-Cis-Enoyl Coenzyme A [mitochondrion] + CoA [mitochondrion] | several | - | Acaa2 | -
3-Hydroxyacyl Coenzyme A Dehydrogenase (reversible) | 3-Oxolaur-6-Cis-Enoyl Coenzyme A [mitochondrion] + H+ [mitochondrion] + NADH [mitochondrion] + 0.112645 prot_P51660 [cytoplasm] → (3S)-3-Hydroxydodec-Cis-6-Enoyl Coenzyme A [mitochondrion] + NAD+ [mitochondrion] | several | - | Hsd17b4 | -
3-Hydroxyacyl Coenzyme A Dehydrogenase | (3S)-3-Hydroxydodec-Cis-6-Enoyl Coenzyme A [mitochondrion] + NAD+ [mitochondrion] + 0.112645 prot_P51660 [cytoplasm] → 3-Oxolaur-6-Cis-Enoyl Coenzyme A [mitochondrion] + H+ [mitochondrion] + NADH [mitochondrion] | several | - | Hsd17b4 | -
3-Hydroxyacyl Coenzyme A Dehydrogenase (reversible) | 3-Oxolaur-6-Cis-Enoyl Coenzyme A [mitochondrion] + H+ [mitochondrion] + NADH [mitochondrion] + 0.0132407 prot_Q9R0Z4 [cytoplasm] → (3S)-3-Hydroxydodec-Cis-6-Enoyl Coenzyme A [mitochondrion] + NAD+ [mitochondrion] | several | - | Ehhadh | -
3-Hydroxyacyl Coenzyme A Dehydrogenase | (3S)-3-Hydroxydodec-Cis-6-Enoyl Coenzyme A [mitochondrion] + NAD+ [mitochondrion] + 0.137958 prot_Q9R0Z4 [cytoplasm] → 3-Oxolaur-6-Cis-Enoyl Coenzyme A [mitochondrion] + H+ [mitochondrion] + NADH [mitochondrion] | several | - | Ehhadh | -
3-Hydroxyacyl Coenzyme A Dehydrogenase (reversible) | 3-Oxolaur-6-Cis-Enoyl Coenzyme A [mitochondrion] + H+ [mitochondrion] + NADH [mitochondrion] + 0.00526876 prot_Q61425 [cytoplasm] → (3S)-3-Hydroxydodec-Cis-6-Enoyl Coenzyme A [mitochondrion] + NAD+ [mitochondrion] | several | - | Hadh | -
3-Hydroxyacyl Coenzyme A Dehydrogenase | (3S)-3-Hydroxydodec-Cis-6-Enoyl Coenzyme A [mitochondrion] + NAD+ [mitochondrion] + 0.00526876 prot_Q61425 [cytoplasm] → 3-Oxolaur-6-Cis-Enoyl Coenzyme A [mitochondrion] + H+ [mitochondrion] + NADH [mitochondrion] | several | - | Hadh | -
3-Hydroxyacyl Coenzyme A Dehydrogenase (reversible) | 3-Oxolaur-6-Cis-Enoyl Coenzyme A [mitochondrion] + H+ [mitochondrion] + NADH [mitochondrion] + 1.87659 prot_A2AFQ2 [cytoplasm] → (3S)-3-Hydroxydodec-Cis-6-Enoyl Coenzyme A [mitochondrion] + NAD+ [mitochondrion] | several | - | Hsd17b10 | -
3-Hydroxyacyl Coenzyme A Dehydrogenase | (3S)-3-Hydroxydodec-Cis-6-Enoyl Coenzyme A [mitochondrion] + NAD+ [mitochondrion] + 1.87659 prot_A2AFQ2 [cytoplasm] → 3-Oxolaur-6-Cis-Enoyl Coenzyme A [mitochondrion] + H+ [mitochondrion] + NADH [mitochondrion] | several | - | Hsd17b10 | -
Acetyl Coenzyme A C-Acyltransferase | 3-Oxolaur-6-Cis-Enoyl Coenzyme A [mitochondrion] + CoA [mitochondrion] + 1.53423 prot_Q3UKH3 [cytoplasm] → Acetyl Coenzyme A [mitochondrion] + 4-Decenoyl Coenzyme A [mitochondrion] | several | - | Acaa2 | -
Acetyl Coenzyme A C-Acyltransferase (reversible) | Acetyl Coenzyme A [mitochondrion] + 4-Decenoyl Coenzyme A [mitochondrion] + 0.408081 prot_A0A0G2JER1 [cytoplasm] → 3-Oxolaur-6-Cis-Enoyl Coenzyme A [mitochondrion] + CoA [mitochondrion] | several | - | Hadhb | -
Acetyl Coenzyme A C-Acyltransferase | 3-Oxolaur-6-Cis-Enoyl Coenzyme A [mitochondrion] + CoA [mitochondrion] + 0.673437 prot_A0A0G2JER1 [cytoplasm] → Acetyl Coenzyme A [mitochondrion] + 4-Decenoyl Coenzyme A [mitochondrion] | several | - | Hadhb | -
Acetyl Coenzyme A C-Acyltransferase (reversible) | Acetyl Coenzyme A [mitochondrion] + 4-Decenoyl Coenzyme A [mitochondrion] + 0.00405221 prot_Q8BMS1 [cytoplasm] → 3-Oxolaur-6-Cis-Enoyl Coenzyme A [mitochondrion] + CoA [mitochondrion] | several | - | Hadha | -
Acetyl Coenzyme A C-Acyltransferase | 3-Oxolaur-6-Cis-Enoyl Coenzyme A [mitochondrion] + CoA [mitochondrion] + 0.00405221 prot_Q8BMS1 [cytoplasm] → Acetyl Coenzyme A [mitochondrion] + 4-Decenoyl Coenzyme A [mitochondrion] | several | - | Hadha | -
Acetyl Coenzyme A C-Acyltransferase (reversible) | 2(R),6-Dimethyl-Heptanoyl Coenzyme A [mitochondrion] + Acetyl Coenzyme A [mitochondrion] + 1.54188 prot_Q3UKH3 [cytoplasm] → 3-Oxo-4(R),8-Dimethyl-Nonanoyl Coenzyme A [mitochondrion] + CoA [mitochondrion] | several | - | Acaa2 | -
3-Hydroxyacyl Coenzyme A Dehydrogenase (reversible) | 3-Oxo-4(R),8-Dimethyl-Nonanoyl Coenzyme A [mitochondrion] + H+ [mitochondrion] + NADH [mitochondrion] + 0.00405221 prot_Q8BMS1 [cytoplasm] → 3(S)-Hydroxy-4(R),8-Dimethyl-Nonanoyl Coenzyme A [mitochondrion] + NAD+ [mitochondrion] | several | - | Hadha | -
3-Hydroxyacyl Coenzyme A Dehydrogenase | 3(S)-Hydroxy-4(R),8-Dimethyl-Nonanoyl Coenzyme A [mitochondrion] + NAD+ [mitochondrion] + 0.00405221 prot_Q8BMS1 [cytoplasm] → 3-Oxo-4(R),8-Dimethyl-Nonanoyl Coenzyme A [mitochondrion] + H+ [mitochondrion] + NADH [mitochondrion] | several | - | Hadha | -
3-Hydroxyacyl Coenzyme A Dehydrogenase (reversible) | 3-Oxo-4(R),8-Dimethyl-Nonanoyl Coenzyme A [mitochondrion] + H+ [mitochondrion] + NADH [mitochondrion] + 0.112645 prot_P51660 [cytoplasm] → 3(S)-Hydroxy-4(R),8-Dimethyl-Nonanoyl Coenzyme A [mitochondrion] + NAD+ [mitochondrion] | several | - | Hsd17b4 | -
3-Hydroxyacyl Coenzyme A Dehydrogenase | 3(S)-Hydroxy-4(R),8-Dimethyl-Nonanoyl Coenzyme A [mitochondrion] + NAD+ [mitochondrion] + 0.112645 prot_P51660 [cytoplasm] → 3-Oxo-4(R),8-Dimethyl-Nonanoyl Coenzyme A [mitochondrion] + H+ [mitochondrion] + NADH [mitochondrion] | several | - | Hsd17b4 | -
3-Hydroxyacyl Coenzyme A Dehydrogenase (reversible) | 3-Oxo-4(R),8-Dimethyl-Nonanoyl Coenzyme A [mitochondrion] + H+ [mitochondrion] + NADH [mitochondrion] + 0.00463447 prot_Q9R0Z4 [cytoplasm] → 3(S)-Hydroxy-4(R),8-Dimethyl-Nonanoyl Coenzyme A [mitochondrion] + NAD+ [mitochondrion] | several | - | Ehhadh | -
3-Hydroxyacyl Coenzyme A Dehydrogenase | 3(S)-Hydroxy-4(R),8-Dimethyl-Nonanoyl Coenzyme A [mitochondrion] + NAD+ [mitochondrion] + 0.137958 prot_Q9R0Z4 [cytoplasm] → 3-Oxo-4(R),8-Dimethyl-Nonanoyl Coenzyme A [mitochondrion] + H+ [mitochondrion] + NADH [mitochondrion] | several | - | Ehhadh | -
3-Hydroxyacyl Coenzyme A Dehydrogenase (reversible) | 3-Oxo-4(R),8-Dimethyl-Nonanoyl Coenzyme A [mitochondrion] + H+ [mitochondrion] + NADH [mitochondrion] + 0.00526876 prot_Q61425 [cytoplasm] → 3(S)-Hydroxy-4(R),8-Dimethyl-Nonanoyl Coenzyme A [mitochondrion] + NAD+ [mitochondrion] | several | - | Hadh | -
3-Hydroxyacyl Coenzyme A Dehydrogenase | 3(S)-Hydroxy-4(R),8-Dimethyl-Nonanoyl Coenzyme A [mitochondrion] + NAD+ [mitochondrion] + 0.00526876 prot_Q61425 [cytoplasm] → 3-Oxo-4(R),8-Dimethyl-Nonanoyl Coenzyme A [mitochondrion] + H+ [mitochondrion] + NADH [mitochondrion] | several | - | Hadh | -
3-Hydroxyacyl Coenzyme A Dehydrogenase (reversible) | 3-Oxo-4(R),8-Dimethyl-Nonanoyl Coenzyme A [mitochondrion] + H+ [mitochondrion] + NADH [mitochondrion] + 1.87659 prot_A2AFQ2 [cytoplasm] → 3(S)-Hydroxy-4(R),8-Dimethyl-Nonanoyl Coenzyme A [mitochondrion] + NAD+ [mitochondrion] | several | - | Hsd17b10 | -
3-Hydroxyacyl Coenzyme A Dehydrogenase | 3(S)-Hydroxy-4(R),8-Dimethyl-Nonanoyl Coenzyme A [mitochondrion] + NAD+ [mitochondrion] + 1.87659 prot_A2AFQ2 [cytoplasm] → 3-Oxo-4(R),8-Dimethyl-Nonanoyl Coenzyme A [mitochondrion] + H+ [mitochondrion] + NADH [mitochondrion] | several | - | Hsd17b10 | -
3-Hydroxyacyl Coenzyme A Dehydrogenase (reversible) | 3-Oxo-4(R),8-Dimethyl-Nonanoyl Coenzyme A [mitochondrion] + H+ [mitochondrion] + NADH [mitochondrion] + 0.000647794 prot_A0A0G2JER1 [cytoplasm] → 3(S)-Hydroxy-4(R),8-Dimethyl-Nonanoyl Coenzyme A [mitochondrion] + NAD+ [mitochondrion] | several | - | Hadhb | -
3-Hydroxyacyl Coenzyme A Dehydrogenase | 3(S)-Hydroxy-4(R),8-Dimethyl-Nonanoyl Coenzyme A [mitochondrion] + NAD+ [mitochondrion] + 0.54371 prot_A0A0G2JER1 [cytoplasm] → 3-Oxo-4(R),8-Dimethyl-Nonanoyl Coenzyme A [mitochondrion] + H+ [mitochondrion] + NADH [mitochondrion] | several | - | Hadhb | -
Acetyl Coenzyme A C-Acyltransferase | 3-Oxo-4(R),8-Dimethyl-Nonanoyl Coenzyme A [mitochondrion] + CoA [mitochondrion] + 1.53423 prot_Q3UKH3 [cytoplasm] → 2(R),6-Dimethyl-Heptanoyl Coenzyme A [mitochondrion] + Acetyl Coenzyme A [mitochondrion] | several | - | Acaa2 | -
Acetyl Coenzyme A C-Acyltransferase (reversible) | 2(R),6-Dimethyl-Heptanoyl Coenzyme A [mitochondrion] + Acetyl Coenzyme A [mitochondrion] + 0.408081 prot_A0A0G2JER1 [cytoplasm] → 3-Oxo-4(R),8-Dimethyl-Nonanoyl Coenzyme A [mitochondrion] + CoA [mitochondrion] | several | - | Hadhb | -
Acetyl Coenzyme A C-Acyltransferase | 3-Oxo-4(R),8-Dimethyl-Nonanoyl Coenzyme A [mitochondrion] + CoA [mitochondrion] + 0.673437 prot_A0A0G2JER1 [cytoplasm] → 2(R),6-Dimethyl-Heptanoyl Coenzyme A [mitochondrion] + Acetyl Coenzyme A [mitochondrion] | several | - | Hadhb | -
Acetyl Coenzyme A C-Acyltransferase (reversible) | 2(R),6-Dimethyl-Heptanoyl Coenzyme A [mitochondrion] + Acetyl Coenzyme A [mitochondrion] + 0.00405221 prot_Q8BMS1 [cytoplasm] → 3-Oxo-4(R),8-Dimethyl-Nonanoyl Coenzyme A [mitochondrion] + CoA [mitochondrion] | several | - | Hadha | -
Acetyl Coenzyme A C-Acyltransferase | 3-Oxo-4(R),8-Dimethyl-Nonanoyl Coenzyme A [mitochondrion] + CoA [mitochondrion] + 0.00405221 prot_Q8BMS1 [cytoplasm] → 2(R),6-Dimethyl-Heptanoyl Coenzyme A [mitochondrion] + Acetyl Coenzyme A [mitochondrion] | several | - | Hadha | -
Alpha-Methylacyl Coenzyme A Racemase (reversible) | 2(R),6-Dimethyl-Heptanoyl Coenzyme A [mitochondrion] + 0.190221 prot_O09174 [cytoplasm] → 2(S),6-Dimethyl-Heptanoyl Coenzyme A [mitochondrion] | several | - | Amacr | -
RE3185M | 2(S),6-Dimethyl-Heptanoyl Coenzyme A [mitochondrion] + FAD [mitochondrion] + 28.9744 prot_Q8BJT5 [cytoplasm] → 2,6-Dimethyl-Trans-2-Heptenoyl Coenzyme A [mitochondrion] + FADH2 [mitochondrion] | several | - | Acadm | -
RE3185M (reversible) | 2,6-Dimethyl-Trans-2-Heptenoyl Coenzyme A [mitochondrion] + FADH2 [mitochondrion] + 50.6054 prot_Q8BJT5 [cytoplasm] → 2(S),6-Dimethyl-Heptanoyl Coenzyme A [mitochondrion] + FAD [mitochondrion] | several | - | Acadm | -
RE3185M | 2(S),6-Dimethyl-Heptanoyl Coenzyme A [mitochondrion] + FAD [mitochondrion] + 71.26 prot_A0A0R4J083 [cytoplasm] → 2,6-Dimethyl-Trans-2-Heptenoyl Coenzyme A [mitochondrion] + FADH2 [mitochondrion] | several | - | Acadl | -
RE3185M (reversible) | 2,6-Dimethyl-Trans-2-Heptenoyl Coenzyme A [mitochondrion] + FADH2 [mitochondrion] + 71.26 prot_A0A0R4J083 [cytoplasm] → 2(S),6-Dimethyl-Heptanoyl Coenzyme A [mitochondrion] + FAD [mitochondrion] | several | - | Acadl | -
RE3185M | 2(S),6-Dimethyl-Heptanoyl Coenzyme A [mitochondrion] + FAD [mitochondrion] + 26.8811 prot_A0A140LHL4 [cytoplasm] → 2,6-Dimethyl-Trans-2-Heptenoyl Coenzyme A [mitochondrion] + FADH2 [mitochondrion] | several | - | Acadsb | -
RE3185M (reversible) | 2,6-Dimethyl-Trans-2-Heptenoyl Coenzyme A [mitochondrion] + FADH2 [mitochondrion] + 0.16047 prot_A0A140LHL4 [cytoplasm] → 2(S),6-Dimethyl-Heptanoyl Coenzyme A [mitochondrion] + FAD [mitochondrion] | several | - | Acadsb | -
Alpha-Methylacyl Coenzyme A Racemase | 2(S),6-Dimethyl-Heptanoyl Coenzyme A [mitochondrion] + 0.190221 prot_O09174 [cytoplasm] → 2(R),6-Dimethyl-Heptanoyl Coenzyme A [mitochondrion] | several | - | Amacr | -
Enoyl Coenzyme A Hydratase | 2,6-Dimethyl-Trans-2-Heptenoyl Coenzyme A [mitochondrion] + H2O [mitochondrion] + 0.00154275 prot_Q8BH95 [cytoplasm] → 3(S)-Hydroxy-2(S),6-Dimethyl-Heptanoyl Coenzyme A [mitochondrion] | several | - | Echs1 | -
3-Hydroxyacyl Coenzyme A Dehydrogenase | 3(S)-Hydroxy-2(S),6-Dimethyl-Heptanoyl Coenzyme A [mitochondrion] + NAD+ [mitochondrion] + 0.00405221 prot_Q8BMS1 [cytoplasm] → 3-Oxo-(2S)-Methylisocapryloyl Coenzyme A [mitochondrion] + H+ [mitochondrion] + NADH [mitochondrion] | several | - | Hadha | -
3-Hydroxyacyl Coenzyme A Dehydrogenase (reversible) | 3-Oxo-(2S)-Methylisocapryloyl Coenzyme A [mitochondrion] + H+ [mitochondrion] + NADH [mitochondrion] + 0.00405221 prot_Q8BMS1 [cytoplasm] → 3(S)-Hydroxy-2(S),6-Dimethyl-Heptanoyl Coenzyme A [mitochondrion] + NAD+ [mitochondrion] | several | - | Hadha | -
3-Hydroxyacyl Coenzyme A Dehydrogenase | 3(S)-Hydroxy-2(S),6-Dimethyl-Heptanoyl Coenzyme A [mitochondrion] + NAD+ [mitochondrion] + 0.112645 prot_P51660 [cytoplasm] → 3-Oxo-(2S)-Methylisocapryloyl Coenzyme A [mitochondrion] + H+ [mitochondrion] + NADH [mitochondrion] | several | - | Hsd17b4 | -
3-Hydroxyacyl Coenzyme A Dehydrogenase (reversible) | 3-Oxo-(2S)-Methylisocapryloyl Coenzyme A [mitochondrion] + H+ [mitochondrion] + NADH [mitochondrion] + 0.112645 prot_P51660 [cytoplasm] → 3(S)-Hydroxy-2(S),6-Dimethyl-Heptanoyl Coenzyme A [mitochondrion] + NAD+ [mitochondrion] | several | - | Hsd17b4 | -
3-Hydroxyacyl Coenzyme A Dehydrogenase | 3(S)-Hydroxy-2(S),6-Dimethyl-Heptanoyl Coenzyme A [mitochondrion] + NAD+ [mitochondrion] + 0.137958 prot_Q9R0Z4 [cytoplasm] → 3-Oxo-(2S)-Methylisocapryloyl Coenzyme A [mitochondrion] + H+ [mitochondrion] + NADH [mitochondrion] | several | - | Ehhadh | -
3-Hydroxyacyl Coenzyme A Dehydrogenase (reversible) | 3-Oxo-(2S)-Methylisocapryloyl Coenzyme A [mitochondrion] + H+ [mitochondrion] + NADH [mitochondrion] + 0.00463447 prot_Q9R0Z4 [cytoplasm] → 3(S)-Hydroxy-2(S),6-Dimethyl-Heptanoyl Coenzyme A [mitochondrion] + NAD+ [mitochondrion] | several | - | Ehhadh | -
3-Hydroxyacyl Coenzyme A Dehydrogenase | 3(S)-Hydroxy-2(S),6-Dimethyl-Heptanoyl Coenzyme A [mitochondrion] + NAD+ [mitochondrion] + 0.00526876 prot_Q61425 [cytoplasm] → 3-Oxo-(2S)-Methylisocapryloyl Coenzyme A [mitochondrion] + H+ [mitochondrion] + NADH [mitochondrion] | several | - | Hadh | -
3-Hydroxyacyl Coenzyme A Dehydrogenase (reversible) | 3-Oxo-(2S)-Methylisocapryloyl Coenzyme A [mitochondrion] + H+ [mitochondrion] + NADH [mitochondrion] + 0.00526876 prot_Q61425 [cytoplasm] → 3(S)-Hydroxy-2(S),6-Dimethyl-Heptanoyl Coenzyme A [mitochondrion] + NAD+ [mitochondrion] | several | - | Hadh | -
3-Hydroxyacyl Coenzyme A Dehydrogenase | 3(S)-Hydroxy-2(S),6-Dimethyl-Heptanoyl Coenzyme A [mitochondrion] + NAD+ [mitochondrion] + 1.87659 prot_A2AFQ2 [cytoplasm] → 3-Oxo-(2S)-Methylisocapryloyl Coenzyme A [mitochondrion] + H+ [mitochondrion] + NADH [mitochondrion] | several | - | Hsd17b10 | -
3-Hydroxyacyl Coenzyme A Dehydrogenase (reversible) | 3-Oxo-(2S)-Methylisocapryloyl Coenzyme A [mitochondrion] + H+ [mitochondrion] + NADH [mitochondrion] + 1.87659 prot_A2AFQ2 [cytoplasm] → 3(S)-Hydroxy-2(S),6-Dimethyl-Heptanoyl Coenzyme A [mitochondrion] + NAD+ [mitochondrion] | several | - | Hsd17b10 | -
3-Hydroxyacyl Coenzyme A Dehydrogenase | 3(S)-Hydroxy-2(S),6-Dimethyl-Heptanoyl Coenzyme A [mitochondrion] + NAD+ [mitochondrion] + 0.54371 prot_A0A0G2JER1 [cytoplasm] → 3-Oxo-(2S)-Methylisocapryloyl Coenzyme A [mitochondrion] + H+ [mitochondrion] + NADH [mitochondrion] | several | - | Hadhb | -
3-Hydroxyacyl Coenzyme A Dehydrogenase (reversible) | 3-Oxo-(2S)-Methylisocapryloyl Coenzyme A [mitochondrion] + H+ [mitochondrion] + NADH [mitochondrion] + 0.000647794 prot_A0A0G2JER1 [cytoplasm] → 3(S)-Hydroxy-2(S),6-Dimethyl-Heptanoyl Coenzyme A [mitochondrion] + NAD+ [mitochondrion] | several | - | Hadhb | -
Enoyl Coenzyme A Hydratase (reversible) | 3(S)-Hydroxy-2(S),6-Dimethyl-Heptanoyl Coenzyme A [mitochondrion] + 0.00154275 prot_Q8BH95 [cytoplasm] → 2,6-Dimethyl-Trans-2-Heptenoyl Coenzyme A [mitochondrion] + H2O [mitochondrion] | several | - | Echs1 | -
Enoyl Coenzyme A Hydratase | 2,6-Dimethyl-Trans-2-Heptenoyl Coenzyme A [mitochondrion] + H2O [mitochondrion] + 0.00405221 prot_Q8BMS1 [cytoplasm] → 3(S)-Hydroxy-2(S),6-Dimethyl-Heptanoyl Coenzyme A [mitochondrion] | several | - | Hadha | -
Enoyl Coenzyme A Hydratase (reversible) | 3(S)-Hydroxy-2(S),6-Dimethyl-Heptanoyl Coenzyme A [mitochondrion] + 0.00405221 prot_Q8BMS1 [cytoplasm] → 2,6-Dimethyl-Trans-2-Heptenoyl Coenzyme A [mitochondrion] + H2O [mitochondrion] | several | - | Hadha | -
Enoyl Coenzyme A Hydratase | 2,6-Dimethyl-Trans-2-Heptenoyl Coenzyme A [mitochondrion] + H2O [mitochondrion] + 0.00157104 prot_Q9R0Z4 [cytoplasm] → 3(S)-Hydroxy-2(S),6-Dimethyl-Heptanoyl Coenzyme A [mitochondrion] | several | - | Ehhadh | -
Enoyl Coenzyme A Hydratase (reversible) | 3(S)-Hydroxy-2(S),6-Dimethyl-Heptanoyl Coenzyme A [mitochondrion] + 0.00157104 prot_Q9R0Z4 [cytoplasm] → 2,6-Dimethyl-Trans-2-Heptenoyl Coenzyme A [mitochondrion] + H2O [mitochondrion] | several | - | Ehhadh | -
Enoyl Coenzyme A Hydratase | 2,6-Dimethyl-Trans-2-Heptenoyl Coenzyme A [mitochondrion] + H2O [mitochondrion] + 0.000219595 prot_A0A0G2JER1 [cytoplasm] → 3(S)-Hydroxy-2(S),6-Dimethyl-Heptanoyl Coenzyme A [mitochondrion] | several | - | Hadhb | -
Enoyl Coenzyme A Hydratase (reversible) | 3(S)-Hydroxy-2(S),6-Dimethyl-Heptanoyl Coenzyme A [mitochondrion] + 0.000219595 prot_A0A0G2JER1 [cytoplasm] → 2,6-Dimethyl-Trans-2-Heptenoyl Coenzyme A [mitochondrion] + H2O [mitochondrion] | several | - | Hadhb | -
Acetyl Coenzyme A C-Acyltransferase | 3-Oxo-(2S)-Methylisocapryloyl Coenzyme A [mitochondrion] + CoA [mitochondrion] + 1.53423 prot_Q3UKH3 [cytoplasm] → 4-Methyl-Pentanoyl Coenzyme A [mitochondrion] + Propanoyl Coenzyme A [mitochondrion] | several | - | Acaa2 | -
RE3186M | 4-Methyl-Pentanoyl Coenzyme A [mitochondrion] + FAD [mitochondrion] + 28.9744 prot_Q8BJT5 [cytoplasm] → 4-Methyl-Trans-2-Pentenoyl Coenzyme A [mitochondrion] + FADH2 [mitochondrion] | several | - | Acadm | -
RE3186M (reversible) | 4-Methyl-Trans-2-Pentenoyl Coenzyme A [mitochondrion] + FADH2 [mitochondrion] + 50.6054 prot_Q8BJT5 [cytoplasm] → 4-Methyl-Pentanoyl Coenzyme A [mitochondrion] + FAD [mitochondrion] | several | - | Acadm | -
RE3186M | 4-Methyl-Pentanoyl Coenzyme A [mitochondrion] + FAD [mitochondrion] + 71.26 prot_A0A0R4J083 [cytoplasm] → 4-Methyl-Trans-2-Pentenoyl Coenzyme A [mitochondrion] + FADH2 [mitochondrion] | several | - | Acadl | -
RE3186M (reversible) | 4-Methyl-Trans-2-Pentenoyl Coenzyme A [mitochondrion] + FADH2 [mitochondrion] + 71.26 prot_A0A0R4J083 [cytoplasm] → 4-Methyl-Pentanoyl Coenzyme A [mitochondrion] + FAD [mitochondrion] | several | - | Acadl | -
RE3186M | 4-Methyl-Pentanoyl Coenzyme A [mitochondrion] + FAD [mitochondrion] + 26.8811 prot_A0A140LHL4 [cytoplasm] → 4-Methyl-Trans-2-Pentenoyl Coenzyme A [mitochondrion] + FADH2 [mitochondrion] | several | - | Acadsb | -
RE3186M (reversible) | 4-Methyl-Trans-2-Pentenoyl Coenzyme A [mitochondrion] + FADH2 [mitochondrion] + 0.16047 prot_A0A140LHL4 [cytoplasm] → 4-Methyl-Pentanoyl Coenzyme A [mitochondrion] + FAD [mitochondrion] | several | - | Acadsb | -
Acetyl Coenzyme A C-Acyltransferase (reversible) | 4-Methyl-Pentanoyl Coenzyme A [mitochondrion] + Propanoyl Coenzyme A [mitochondrion] + 0.00205032 prot_Q3UKH3 [cytoplasm] → 3-Oxo-(2S)-Methylisocapryloyl Coenzyme A [mitochondrion] + CoA [mitochondrion] | several | - | Acaa2 | -
Acetyl Coenzyme A C-Acyltransferase | 3-Oxo-(2S)-Methylisocapryloyl Coenzyme A [mitochondrion] + CoA [mitochondrion] + 0.673437 prot_A0A0G2JER1 [cytoplasm] → 4-Methyl-Pentanoyl Coenzyme A [mitochondrion] + Propanoyl Coenzyme A [mitochondrion] | several | - | Hadhb | -
Acetyl Coenzyme A C-Acyltransferase (reversible) | 4-Methyl-Pentanoyl Coenzyme A [mitochondrion] + Propanoyl Coenzyme A [mitochondrion] + 0.000219595 prot_A0A0G2JER1 [cytoplasm] → 3-Oxo-(2S)-Methylisocapryloyl Coenzyme A [mitochondrion] + CoA [mitochondrion] | several | - | Hadhb | -
Acetyl Coenzyme A C-Acyltransferase | 3-Oxo-(2S)-Methylisocapryloyl Coenzyme A [mitochondrion] + CoA [mitochondrion] + 0.00405221 prot_Q8BMS1 [cytoplasm] → 4-Methyl-Pentanoyl Coenzyme A [mitochondrion] + Propanoyl Coenzyme A [mitochondrion] | several | - | Hadha | -
Acetyl Coenzyme A C-Acyltransferase (reversible) | 4-Methyl-Pentanoyl Coenzyme A [mitochondrion] + Propanoyl Coenzyme A [mitochondrion] + 0.00405221 prot_Q8BMS1 [cytoplasm] → 3-Oxo-(2S)-Methylisocapryloyl Coenzyme A [mitochondrion] + CoA [mitochondrion] | several | - | Hadha | -
Carnitine O-aceyltransferase, mitochondrial (reversible) | L-Carnitine [mitochondrion] + Propanoyl Coenzyme A [mitochondrion] + 0.195369 prot_H7BX88 [cytoplasm] → CoA [mitochondrion] + O-Propanoylcarnitine [mitochondrion] | several | - | Crat | -
Carnitine O-aceyltransferase, mitochondrial | CoA [mitochondrion] + O-Propanoylcarnitine [mitochondrion] + 0.195369 prot_H7BX88 [cytoplasm] → L-Carnitine [mitochondrion] + Propanoyl Coenzyme A [mitochondrion] | several | - | Crat | -
Carnitine transferase (reversible) | Adrenoyl Coenzyme A [mitochondrion] + L-Carnitine [mitochondrion] + 0.0132414 prot_A2A8E7 [cytoplasm] → Ocosatetraenoylcarnitine [mitochondrion] + CoA [mitochondrion] | several | - | Cpt2 | -
Carnitine transferase | Ocosatetraenoylcarnitine [mitochondrion] + CoA [mitochondrion] + 0.0132414 prot_A2A8E7 [cytoplasm] → Adrenoyl Coenzyme A [mitochondrion] + L-Carnitine [mitochondrion] | several | - | Cpt2 | -
Beta oxidation of long chain fatty acid | Adrenoyl Coenzyme A [mitochondrion] + CoA [mitochondrion] + FAD [mitochondrion] + H2O [mitochondrion] + NAD+ [mitochondrion] + 47.3706 prot_Q8BJT5 [cytoplasm] → Acetyl Coenzyme A [mitochondrion] + Arachidonoyl Coenzyme A [mitochondrion] + FADH2 [mitochondrion] + H+ [mitochondrion] + NADH [mitochondrion] | several | - | Acadm | -
Acetyl Coenzyme A C-Acyltransferase (reversible) | Acetyl Coenzyme A [mitochondrion] + Isobutyryl Coenzyme A [mitochondrion] + 1.54188 prot_Q3UKH3 [cytoplasm] → 3-Oxo-4-Methyl-Pentanoyl Coenzyme A [mitochondrion] + CoA [mitochondrion] | several | - | Acaa2 | -
3-Hydroxyacyl Coenzyme A Dehydrogenase (reversible) | 3-Oxo-4-Methyl-Pentanoyl Coenzyme A [mitochondrion] + H+ [mitochondrion] + NADH [mitochondrion] + 0.00405221 prot_Q8BMS1 [cytoplasm] → 3(S)-Hydroxy-4-Methyl-Pentanoyl Coenzyme A [mitochondrion] + NAD+ [mitochondrion] | several | - | Hadha | -
3-Hydroxyacyl Coenzyme A Dehydrogenase | 3(S)-Hydroxy-4-Methyl-Pentanoyl Coenzyme A [mitochondrion] + NAD+ [mitochondrion] + 0.00405221 prot_Q8BMS1 [cytoplasm] → 3-Oxo-4-Methyl-Pentanoyl Coenzyme A [mitochondrion] + H+ [mitochondrion] + NADH [mitochondrion] | several | - | Hadha | -
3-Hydroxyacyl Coenzyme A Dehydrogenase (reversible) | 3-Oxo-4-Methyl-Pentanoyl Coenzyme A [mitochondrion] + H+ [mitochondrion] + NADH [mitochondrion] + 0.112645 prot_P51660 [cytoplasm] → 3(S)-Hydroxy-4-Methyl-Pentanoyl Coenzyme A [mitochondrion] + NAD+ [mitochondrion] | several | - | Hsd17b4 | -
3-Hydroxyacyl Coenzyme A Dehydrogenase | 3(S)-Hydroxy-4-Methyl-Pentanoyl Coenzyme A [mitochondrion] + NAD+ [mitochondrion] + 0.112645 prot_P51660 [cytoplasm] → 3-Oxo-4-Methyl-Pentanoyl Coenzyme A [mitochondrion] + H+ [mitochondrion] + NADH [mitochondrion] | several | - | Hsd17b4 | -
3-Hydroxyacyl Coenzyme A Dehydrogenase (reversible) | 3-Oxo-4-Methyl-Pentanoyl Coenzyme A [mitochondrion] + H+ [mitochondrion] + NADH [mitochondrion] + 0.00463447 prot_Q9R0Z4 [cytoplasm] → 3(S)-Hydroxy-4-Methyl-Pentanoyl Coenzyme A [mitochondrion] + NAD+ [mitochondrion] | several | - | Ehhadh | -
3-Hydroxyacyl Coenzyme A Dehydrogenase | 3(S)-Hydroxy-4-Methyl-Pentanoyl Coenzyme A [mitochondrion] + NAD+ [mitochondrion] + 0.137958 prot_Q9R0Z4 [cytoplasm] → 3-Oxo-4-Methyl-Pentanoyl Coenzyme A [mitochondrion] + H+ [mitochondrion] + NADH [mitochondrion] | several | - | Ehhadh | -
3-Hydroxyacyl Coenzyme A Dehydrogenase (reversible) | 3-Oxo-4-Methyl-Pentanoyl Coenzyme A [mitochondrion] + H+ [mitochondrion] + NADH [mitochondrion] + 0.00526876 prot_Q61425 [cytoplasm] → 3(S)-Hydroxy-4-Methyl-Pentanoyl Coenzyme A [mitochondrion] + NAD+ [mitochondrion] | several | - | Hadh | -
3-Hydroxyacyl Coenzyme A Dehydrogenase | 3(S)-Hydroxy-4-Methyl-Pentanoyl Coenzyme A [mitochondrion] + NAD+ [mitochondrion] + 0.00526876 prot_Q61425 [cytoplasm] → 3-Oxo-4-Methyl-Pentanoyl Coenzyme A [mitochondrion] + H+ [mitochondrion] + NADH [mitochondrion] | several | - | Hadh | -
3-Hydroxyacyl Coenzyme A Dehydrogenase (reversible) | 3-Oxo-4-Methyl-Pentanoyl Coenzyme A [mitochondrion] + H+ [mitochondrion] + NADH [mitochondrion] + 1.87659 prot_A2AFQ2 [cytoplasm] → 3(S)-Hydroxy-4-Methyl-Pentanoyl Coenzyme A [mitochondrion] + NAD+ [mitochondrion] | several | - | Hsd17b10 | -
3-Hydroxyacyl Coenzyme A Dehydrogenase | 3(S)-Hydroxy-4-Methyl-Pentanoyl Coenzyme A [mitochondrion] + NAD+ [mitochondrion] + 1.87659 prot_A2AFQ2 [cytoplasm] → 3-Oxo-4-Methyl-Pentanoyl Coenzyme A [mitochondrion] + H+ [mitochondrion] + NADH [mitochondrion] | several | - | Hsd17b10 | -
3-Hydroxyacyl Coenzyme A Dehydrogenase (reversible) | 3-Oxo-4-Methyl-Pentanoyl Coenzyme A [mitochondrion] + H+ [mitochondrion] + NADH [mitochondrion] + 0.000647794 prot_A0A0G2JER1 [cytoplasm] → 3(S)-Hydroxy-4-Methyl-Pentanoyl Coenzyme A [mitochondrion] + NAD+ [mitochondrion] | several | - | Hadhb | -
3-Hydroxyacyl Coenzyme A Dehydrogenase | 3(S)-Hydroxy-4-Methyl-Pentanoyl Coenzyme A [mitochondrion] + NAD+ [mitochondrion] + 0.54371 prot_A0A0G2JER1 [cytoplasm] → 3-Oxo-4-Methyl-Pentanoyl Coenzyme A [mitochondrion] + H+ [mitochondrion] + NADH [mitochondrion] | several | - | Hadhb | -
Acetyl Coenzyme A C-Acyltransferase | 3-Oxo-4-Methyl-Pentanoyl Coenzyme A [mitochondrion] + CoA [mitochondrion] + 1.53423 prot_Q3UKH3 [cytoplasm] → Acetyl Coenzyme A [mitochondrion] + Isobutyryl Coenzyme A [mitochondrion] | several | - | Acaa2 | -
Acetyl Coenzyme A C-Acyltransferase (reversible) | Acetyl Coenzyme A [mitochondrion] + Isobutyryl Coenzyme A [mitochondrion] + 0.408081 prot_A0A0G2JER1 [cytoplasm] → 3-Oxo-4-Methyl-Pentanoyl Coenzyme A [mitochondrion] + CoA [mitochondrion] | several | - | Hadhb | -
Acetyl Coenzyme A C-Acyltransferase | 3-Oxo-4-Methyl-Pentanoyl Coenzyme A [mitochondrion] + CoA [mitochondrion] + 0.673437 prot_A0A0G2JER1 [cytoplasm] → Acetyl Coenzyme A [mitochondrion] + Isobutyryl Coenzyme A [mitochondrion] | several | - | Hadhb | -
Acetyl Coenzyme A C-Acyltransferase (reversible) | Acetyl Coenzyme A [mitochondrion] + Isobutyryl Coenzyme A [mitochondrion] + 0.00405221 prot_Q8BMS1 [cytoplasm] → 3-Oxo-4-Methyl-Pentanoyl Coenzyme A [mitochondrion] + CoA [mitochondrion] | several | - | Hadha | -
Acetyl Coenzyme A C-Acyltransferase | 3-Oxo-4-Methyl-Pentanoyl Coenzyme A [mitochondrion] + CoA [mitochondrion] + 0.00405221 prot_Q8BMS1 [cytoplasm] → Acetyl Coenzyme A [mitochondrion] + Isobutyryl Coenzyme A [mitochondrion] | several | - | Hadha | -
Enoyl Coenzyme A Hydratase (reversible) | 3(S)-Hydroxy-4-Methyl-Pentanoyl Coenzyme A [mitochondrion] + 0.00154275 prot_Q8BH95 [cytoplasm] → 4-Methyl-Trans-2-Pentenoyl Coenzyme A [mitochondrion] + H2O [mitochondrion] | several | - | Echs1 | -
Enoyl Coenzyme A Hydratase | 4-Methyl-Trans-2-Pentenoyl Coenzyme A [mitochondrion] + H2O [mitochondrion] + 0.00154275 prot_Q8BH95 [cytoplasm] → 3(S)-Hydroxy-4-Methyl-Pentanoyl Coenzyme A [mitochondrion] | several | - | Echs1 | -
Enoyl Coenzyme A Hydratase (reversible) | 3(S)-Hydroxy-4-Methyl-Pentanoyl Coenzyme A [mitochondrion] + 0.00405221 prot_Q8BMS1 [cytoplasm] → 4-Methyl-Trans-2-Pentenoyl Coenzyme A [mitochondrion] + H2O [mitochondrion] | several | - | Hadha | -
Enoyl Coenzyme A Hydratase | 4-Methyl-Trans-2-Pentenoyl Coenzyme A [mitochondrion] + H2O [mitochondrion] + 0.00405221 prot_Q8BMS1 [cytoplasm] → 3(S)-Hydroxy-4-Methyl-Pentanoyl Coenzyme A [mitochondrion] | several | - | Hadha | -
Enoyl Coenzyme A Hydratase (reversible) | 3(S)-Hydroxy-4-Methyl-Pentanoyl Coenzyme A [mitochondrion] + 0.00157104 prot_Q9R0Z4 [cytoplasm] → 4-Methyl-Trans-2-Pentenoyl Coenzyme A [mitochondrion] + H2O [mitochondrion] | several | - | Ehhadh | -
Enoyl Coenzyme A Hydratase | 4-Methyl-Trans-2-Pentenoyl Coenzyme A [mitochondrion] + H2O [mitochondrion] + 0.00157104 prot_Q9R0Z4 [cytoplasm] → 3(S)-Hydroxy-4-Methyl-Pentanoyl Coenzyme A [mitochondrion] | several | - | Ehhadh | -
Enoyl Coenzyme A Hydratase (reversible) | 3(S)-Hydroxy-4-Methyl-Pentanoyl Coenzyme A [mitochondrion] + 0.000219595 prot_A0A0G2JER1 [cytoplasm] → 4-Methyl-Trans-2-Pentenoyl Coenzyme A [mitochondrion] + H2O [mitochondrion] | several | - | Hadhb | -
Enoyl Coenzyme A Hydratase | 4-Methyl-Trans-2-Pentenoyl Coenzyme A [mitochondrion] + H2O [mitochondrion] + 0.000219595 prot_A0A0G2JER1 [cytoplasm] → 3(S)-Hydroxy-4-Methyl-Pentanoyl Coenzyme A [mitochondrion] | several | - | Hadhb | -
Arachidonic acid transport into the mitochondria (reversible) | Arachidonoyl Coenzyme A [mitochondrion] + L-Carnitine [mitochondrion] + 0.0132414 prot_A2A8E7 [cytoplasm] → C20:4 Carnitine [mitochondrion] + CoA [mitochondrion] | several | - | Cpt2 | -
Arachidonic acid transport into the mitochondria | C20:4 Carnitine [mitochondrion] + CoA [mitochondrion] + 0.0132414 prot_A2A8E7 [cytoplasm] → Arachidonoyl Coenzyme A [mitochondrion] + L-Carnitine [mitochondrion] | several | - | Cpt2 | -
Beta oxidation of long chain fatty acid | Arachidonoyl Coenzyme A [mitochondrion] + 9 CoA [mitochondrion] + 5 FAD [mitochondrion] + 9 H2O [mitochondrion] + 9 NAD+ [mitochondrion] + 516.832 prot_Q07417 [cytoplasm] → 10 Acetyl Coenzyme A [mitochondrion] + 5 FADH2 [mitochondrion] + 9 H+ [mitochondrion] + 9 NADH [mitochondrion] | several | - | Acads | -
Beta oxidation of long chain fatty acid | Arachidonoyl Coenzyme A [mitochondrion] + 9 CoA [mitochondrion] + 5 FAD [mitochondrion] + 9 H2O [mitochondrion] + 9 NAD+ [mitochondrion] + 19.3689 prot_Q8BJT5 [cytoplasm] → 10 Acetyl Coenzyme A [mitochondrion] + 5 FADH2 [mitochondrion] + 9 H+ [mitochondrion] + 9 NADH [mitochondrion] | several | - | Acadm | -
Acyl Coenzyme A Oxidase | Arachidonoyl Coenzyme A [mitochondrion] + Oxygen [mitochondrion] + 5.60607 prot_A2A848 [cytoplasm] → 2-Trans-Cis,Cis,Cis,Cis-4,8,11,14-Eicosapentaenoyl Coenzyme A [mitochondrion] + Hydrogen Peroxide [mitochondrion] | several | - | Acox1 | -
Carnitine transferase (reversible) | Arachidoyl Coenzyme A [mitochondrion] + L-Carnitine [mitochondrion] + 0.0132414 prot_A2A8E7 [cytoplasm] → Eicosanoylcarnitine [mitochondrion] + CoA [mitochondrion] | several | - | Cpt2 | -
Carnitine transferase | Eicosanoylcarnitine [mitochondrion] + CoA [mitochondrion] + 0.0132414 prot_A2A8E7 [cytoplasm] → Arachidoyl Coenzyme A [mitochondrion] + L-Carnitine [mitochondrion] | several | - | Cpt2 | -

Subsystem: Fatty acid oxidation